Novobiocin biosynthesis in Helicobacter pylori (strain 908)
Subsystem of Path2Models BMID000000142640, a genome-scale metabolic model of Helicobacter pylori (strain 908). It holds 2 reactions and 2 genes.
The model assigns no subsystems; reactions are grouped by the KEGG pathway of their KEGG reaction, so a group may be only a fragment of its pathway. Arrows are two-way because the pipeline did not curate directions.

- prephenate + NAD(+) <=> NADH(2-) + CO(2) + 3-(4-hydroxyphenyl)pyruvate in the intracellular. Prephenate:NAD+ oxidoreductase(decarboxylating) (EC 1.3.1.12, 1.3.1.43, 1.3.1.52), encoded by hp908_1381.
- 2-oxoglutarate + L-tyrosine zwitterion <=> 3-(4-hydroxyphenyl)pyruvate + L-glutamate in the intracellular. L-tyrosine:2-oxoglutarate aminotransferase (EC 2.6.1.1, 2.6.1.5, 2.6.1.57, 2.6.1.9), encoded by hp908_0683.

Genes: hp908_1381, hp908_0683